Pathway: Cationic antimicrobial peptide (CAMP) resistance - Variovorax sp. PAMC28562
KEGG pathway vax01503
Organism: Variovorax sp. PAMC28562 (Prokaryotes > Bacteria > Betaproteobacteria > Variovorax)
Projected from a reference pathway through KEGG orthologs, so not all of it need apply to this organism.
Class: Human Diseases > Drug resistance: antimicrobial

Interactions and regulation (reference wiring, genes placed by orthology):
Key: -> activation, -| inhibition, => induced expression, =| repressed expression, --- binding, -+- dissociation, ..> indirect effect, -/- lost interaction, ... state change.
H7F36_07200 [acrA]/H7F36_12735 [acrA]/H7F36_19520 [acrA] --- H7F36_07195 [acrB]/H7F36_12730 [acrB]/H7F36_19525 [acrB]
the complex of H7F36_07200 [acrA]/H7F36_12735 [acrA]/H7F36_19520 [acrA] + H7F36_07195 [acrB]/H7F36_12730 [acrB]/H7F36_19525 [acrB] --- H7F36_12715 [tolC]
lpxA -> KDO2-lipid A

Genes:
H7F36_14935: phosphoethanolamine--lipid A transferase [K03760; EC 2.7.8.43]
H7F36_13945: N-acetylmuramoyl-L-alanine amidase [K01448; EC 3.5.1.28]
H7F36_15915: DegQ family serine endoprotease [K04771; EC 3.4.21.107]
H7F36_19215: trypsin-like peptidase domain-containing protein [K04771; EC 3.4.21.107]
H7F36_21780: DegQ family serine endoprotease [K04771; EC 3.4.21.107]
H7F36_03500: thiol:disulfide interchange protein DsbA/DsbL [K03673; EC 1.8.4.15]
H7F36_19690: peptidyl-prolyl cis-trans isomerase [K03767; EC 5.2.1.8]
H7F36_07200: efflux RND transporter periplasmic adaptor subunit [K03585]
H7F36_12735: efflux RND transporter periplasmic adaptor subunit [K03585]
H7F36_19520: efflux RND transporter periplasmic adaptor subunit [K03585]
H7F36_07195: efflux RND transporter permease subunit [K18138]
H7F36_12730: efflux RND transporter permease subunit [K18138]
H7F36_19525: efflux RND transporter permease subunit [K18138]
H7F36_12715: TolC family outer membrane protein [K12340]
lpxA (H7F36_18720): (GenBank) acyl-ACP--UDP-N-acetylglucosamine O-acyltransferase [K00677; EC 2.3.1.129]
